One subsystem of 699037.5 (emmamglass/PATHGENN), a genome-scale metabolic model of Clostridioides difficile M68: 8 reactions and 16 genes.
The model file names no subsystems; reactions are grouped by the subsystem or pathway that their identifiers have in BiGG, VMH, KEGG or MetaCyc, so a group may be only a fragment of its pathway.
The model names genes by KEGG entries, such as cdc:CD196_2556. These are probably homologs, not this organism's own genes.

1. GALU, EC 2.7.7.9
   UTP + Glucose-1-phosphate ⇌ PPi + UDP-glucose  (cytosol)
   Genes: cdc:CD196_2556 or cdf:CD630_34880

2. 2,3-cis-polyol(DPN) dehydrogenase (C3-5), EC 1.1.1.9
   Xylitol + NAD ⇌ D-Lyxulose + NADH + H+  (cytosol)
   Genes: cdf:CD630_23240 or cdf:CD630_23230 or cdc:CD196_2134 or cdf:CD630_04900

3. Xylulokinase, EC 2.7.1.17
   ATP + D-Lyxulose ⇌ ADP + H+ + D-Xylulose5-phosphate  (cytosol)
   Genes: cdf:CD630_30650

4. L-ribulose-5-phosphate 4-epimerase, EC 5.1.3.4
   L-ribulose-5-phosphate ⇌ D-Xylulose5-phosphate  (cytosol)
   Genes: cdf:CD630_22780

5. D-xylose aldose-ketose-isomerase, EC 5.3.1.5
   alpha-D-Xylose ⇌ D-Lyxulose  (cytosol)
   Genes: cdf:CD630_30640

6. D-Altronate Hydro-Lyase (2-Dehydro-3-Deoxy-D-Gluconate-Forming), EC 4.2.1.7
   D-Altronate → 2-keto-3-deoxygluconate + H2O  (cytosol)
   Genes: cdf:CD630_28720 or cdf:CD630_30030 or cdf:CD630_28710 or cdf:CD630_30020

7. 2-Dehydro-3-Deoxy-D-Pentonate Glycolaldehyde-Lyase (Pyruvate-Forming), EC 4.1.2.28
   2-Dehydro-3-deoxy-D-xylonate ⇌ Glycolaldehyde + Pyruvate  (cytosol)
   Genes: cdf:CD630_30000 or lrs:PX52LOC_00995

8. 2,5-dioxopentanoate:NADP+ 5-oxidoreductase, EC 1.2.1.26, 1.2.1.3
   2,5-Dioxopentanoate + H2O + NADP ⇌ NADPH + 2-Oxoglutarate + 2 H+  (cytosol)
   Genes: cdc:CD196_2070

Genes: cdc:CD196_2556, cdf:CD630_34880, cdf:CD630_23240, cdf:CD630_23230, cdc:CD196_2134, cdf:CD630_04900, cdf:CD630_28720, cdf:CD630_30030, cdf:CD630_28710, cdf:CD630_30020, cdf:CD630_30650, cdf:CD630_30000, lrs:PX52LOC_00995, cdc:CD196_2070, cdf:CD630_30640, cdf:CD630_22780

Subsystem: Pentose and glucuronate interconversions